1122157.5 (emmamglass/ProbioticsAndWomensHealth): Xylene degradation
Organism: Laribacter hongkongensis DSM 14985
7 reactions and 4 genes.
The model file names no subsystems; reactions are grouped by the subsystem or pathway that their identifiers have in BiGG, VMH, KEGG or MetaCyc, so a group may be only a fragment of its pathway.
Gene identifiers with a prefix, such as ptn:PTRA_a1348, appear to be sequence matches in KEGG and can belong to other species.

1. 4-Methylcatechol:oxygen 2,3-oxidoreductase(decyclizing), EC 1.13.11.2
   4-Methylcatechol + O2 => 2-Hydroxy-5-methyl-cis,cis-muconic semialdehyde + H+  (cytosol)
   Genes: ptn:PTRA_a1348

2. 3-Methylcatechol:oxygen 2,3-oxidoreductase(decyclizing), EC 1.13.11.2
   3-Methylcatechol + O2 => 2-Hydroxy-6-oxo-hept-2,4-dienoate + H+  (cytosol)
   Genes: ptn:PTRA_a1348

3. rxn03603, EC 1.14.12.-
   Toluate + NADPH + O2 + H+ => 4-Methylcyclohexa-3,5-diene-1,2-cis-diol-1-carboxylic acid + NADP  (cytosol)
   Genes: hoh:Hoch_5279 or bcai:K788_0005751

4. rxn03728, EC 1.14.12.-
   o-Toluate + NADH + O2 + H+ => 1,2-Dihydroxy-6-methylcyclohexa-3,5-dienecarboxylate + NAD  (cytosol)
   Genes: hoh:Hoch_5279 or bcai:K788_0005751

5. benzoate 1,2-dioxygenase, EC 1.14.12.-
   NADH + O2 + H+ + Toluate => 4-Methylcyclohexa-3,5-diene-1,2-cis-diol-1-carboxylic acid + NAD  (cytosol)
   Genes: hoh:Hoch_5279 or bcai:K788_0005751

6. benzoate 1,2-dioxygenase, EC 1.14.12.-
   m-toluate + NADH + O2 + H+ => 1,2-Dihydroxy-3-methylcyclohexa-3,5-dienecarboxylate + NAD  (cytosol)
   Genes: hoh:Hoch_5279 or bcai:K788_0005751

7. 2-Hydroxy-5-Methyl-Cis,Cis-Muconate 2-Oxo-5-Methyl-Cis-Muconate Isomerase, EC 5.3.2.-
   2-Hydroxy-5-methyl-cis,cis-muconate <=> 2-Oxo-5-methyl-cis-muconate  (cytosol)
   Genes: lhk:LHK_02288